A KEGG organism pathway
Organism: Myxococcus sp. SDU36 (Prokaryotes > Bacteria > Myxococcota > Myxococcus)
Derived from the reference map by orthology, which does not show that the pathway is active here.
Only part of this genome's gene assignments is listed here.

[Reaction sequence 1]
(1) beta-D-Glucose 6-phosphate => D-Glucono-1,5-lactone 6-phosphate. beta-D-Glucose 6-phosphate + NADP+ <=> D-Glucono-1,5-lactone 6-phosphate + NADPH + H+ (R02736, EC 1.1.1.363, 1.1.1.49). Catalysed by glucose-6-phosphate 1-dehydrogenase: zwf (KGD87_31555). Alternatively: beta-D-Glucose 6-phosphate + NAD+ <=> D-Glucono-1,5-lactone 6-phosphate + NADH + H+ (R10907, EC 1.1.1.363). Catalysed by glucose-6-phosphate 1-dehydrogenase: zwf.
(2) D-Glucono-1,5-lactone 6-phosphate => 6-Phospho-D-gluconate. D-Glucono-1,5-lactone 6-phosphate + H2O <=> 6-Phospho-D-gluconate (R02035, EC 3.1.1.31). Catalysed by 6-phosphogluconolactonase: pgl (KGD87_31550).
(3) 6-Phospho-D-gluconate => D-Ribulose 5-phosphate. 6-Phospho-D-gluconate + NADP+ <=> D-Ribulose 5-phosphate + CO2 + NADPH + H+ (R01528, EC 1.1.1.44). Catalysed by 6-phosphogluconate dehydrogenase: gndA (KGD87_31545). Alternatively: 6-Phospho-D-gluconate + NAD+ <=> D-Ribulose 5-phosphate + CO2 + NADH + H+ (R10221, EC 1.1.1.343). Catalysed by 6-phosphogluconate dehydrogenase: gndA.

[Further reactions]
  D-Ribulose 5-phosphate <=> D-Ribose 5-phosphate. D-Ribose 5-phosphate <=> D-Ribulose 5-phosphate (R01056, EC 5.3.1.6). Catalysed by ribose 5-phosphate isomerase A: rpiA (KGD87_16675).
  alpha-D-Ribose 1-phosphate <=> D-Ribose 5-phosphate (R01057, EC 5.4.2.2). Catalysed by phosphoglucomutase: pgm (KGD87_13980).

This pathway is Pentose phosphate pathway - Myxococcus sp. SDU36.
KEGG pathway myk00030
Class: Metabolism > Carbohydrate metabolism

[Modules complete in this genome]
  Pentose phosphate pathway, oxidative phase, glucose-6P => ribulose-5P (M00006)
  Pentose phosphate pathway, non-oxidative phase, fructose-6P => ribose-5P (M00007)
